One subsystem of lane122s000601_bin.1.o (franciscozorrilla/soil_auxo), a genome-scale metabolic model of an organism or community that the file does not name: 24 reactions and 18 genes.
The model file names no subsystems; reactions are grouped by the subsystem or pathway that their identifiers have in BiGG, VMH, KEGG or MetaCyc, so a group may be only a fragment of its pathway.

1. 4-aminobutyrate transaminase, EC 2.6.1.19
   4-Aminobutanoate + 2-Oxoglutarate => L-Glutamate + Succinic semialdehyde  (cytosol)
   Genes: k141_564015_flag_1_multi_5_0000_len_3503_3

2. N-acetylglutamate synthase, EC 2.3.1.1
   Acetyl-CoA + L-Glutamate => N-Acetyl-L-glutamate + Coenzyme A + H+  (cytosol)
   Genes: k141_447670_flag_1_multi_3_0000_len_2027_4 or k141_61607_flag_1_multi_4_0000_len_3565_4

3. Acetylglutamate kinase, EC 2.7.2.8
   N-Acetyl-L-glutamate + ATP => N-Acetyl-L-glutamyl 5-phosphate + ADP  (cytosol)
   Genes: k141_660463_flag_1_multi_3_0000_len_1828_2

4. N-acetyl-g-glutamyl-phosphate reductase, EC 1.2.1.38
   N-Acetyl-L-glutamate 5-semialdehyde + Nicotinamide adenine dinucleotide phosphate + Phosphate <=> N-Acetyl-L-glutamyl 5-phosphate + H+ + Nicotinamide adenine dinucleotide phosphate - reduced  (cytosol)
   Genes: k141_28528_flag_1_multi_4_0000_len_4214_1

5. Acetylornithine transaminase, EC 2.6.1.11
   N2-Acetyl-L-ornithine + 2-Oxoglutarate <=> N-Acetyl-L-glutamate 5-semialdehyde + L-Glutamate  (cytosol)
   Genes: k141_426355_flag_1_multi_4_0000_len_4073_3

6. N-acetylornithine deacetylase
   N-Acetyl-L-glutamate 5-semialdehyde + H2O => Acetate + L-Glutamate 5-semialdehyde  (cytosol)

7. Glutamate 5-kinase, EC 2.7.2.11
   ATP + L-Glutamate => ADP + L-Glutamate 5-phosphate  (cytosol)
   Genes: k141_624255_flag_1_multi_3_0000_len_1787_2

8. Glutamate 5 semialdehyde dehydrogenase, EC 1.2.1.41
   L-Glutamate 5-phosphate + H+ + Nicotinamide adenine dinucleotide - reduced => L-Glutamate 5-semialdehyde + Nicotinamide adenine dinucleotide + Phosphate  (cytosol)

9. Succinate-semialdehyde dehydrogenase (NAD), EC 1.2.1.16, 1.2.1.24
   H2O + Nicotinamide adenine dinucleotide + Succinic semialdehyde => 2 H+ + Nicotinamide adenine dinucleotide - reduced + Succinate  (cytosol)
   Genes: k141_229039_flag_1_multi_3_0000_len_2404_2

10. Succinate-semialdehyde dehydrogenase (NADP), EC 1.2.1.16, 1.2.1.79
   H2O + Nicotinamide adenine dinucleotide phosphate + Succinic semialdehyde => 2 H+ + Nicotinamide adenine dinucleotide phosphate - reduced + Succinate  (cytosol)
   Genes: k141_229039_flag_1_multi_3_0000_len_2404_2

11. Aminopeptidase (pro-gly)
   H2O + L-Prolinylglycine => Glycine + L-Proline  (cytosol)
   Genes: k141_562856_flag_1_multi_4_0000_len_2867_3

12. Proline dehydrogenase, EC 1.5.-.-, 1.5.99.8
   Flavin adenine dinucleotide oxidized + L-Proline => 1-Pyrroline-5-carboxylate + Flavin adenine dinucleotide reduced + H+  (cytosol)
   Genes: k141_659123_flag_1_multi_4_0000_len_3184_2

13. 1-pyrroline-5-carboxylate dehydrogenase, EC 1.2.1.88, 1.5.1.12
   1-Pyrroline-5-carboxylate + 2 H2O + Nicotinamide adenine dinucleotide => L-Glutamate + H+ + Nicotinamide adenine dinucleotide - reduced  (cytosol)
   Genes: k141_659123_flag_1_multi_4_0000_len_3184_2

14. Carbamoyl-phosphate synthase (glutamine-hydrolysing), EC 6.3.5.5
   2 ATP + L-Glutamine + H2O + Bicarbonate => 2 ADP + Carbamoyl phosphate + L-Glutamate + 2 H+ + Phosphate  (cytosol)
   Genes: k141_294351_flag_1_multi_3_0000_len_2252_1 or k141_328148_flag_1_multi_4_0000_len_5373_3 or k141_516884_flag_1_multi_3_0000_len_2286_3 or (k141_294351_flag_1_multi_3_0000_len_2252_1 and k141_328148_flag_1_multi_4_0000_len_5373_3) or (k141_328148_flag_1_multi_4_0000_len_5373_3 and k141_516884_flag_1_multi_3_0000_len_2286_3)

15. Ornithine carbamoyltransferase, EC 2.1.3.3
   Carbamoyl phosphate + Ornithine <=> L-Citrulline + H+ + Phosphate  (cytosol)
   Genes: k141_400239_flag_1_multi_4_0000_len_2203_4 or k141_426355_flag_1_multi_4_0000_len_4073_2

16. Argininosuccinate synthase, EC 6.3.4.5
   L-Aspartate + ATP + L-Citrulline => AMP + N(omega)-(L-Arginino)succinate + H+ + Diphosphate  (cytosol)
   Genes: k141_296502_flag_1_multi_4_0000_len_2768_1

17. Argininosuccinate lyase, EC 4.3.2.1
   N(omega)-(L-Arginino)succinate <=> L-Arginine + Fumarate  (cytosol)
   Genes: k141_296502_flag_1_multi_4_0000_len_2768_1 or k141_44930_flag_1_multi_4_0000_len_1582_2

18. Arginine succinyltransferase, EC 2.3.1.109
   L-Arginine + Succinyl-CoA => Coenzyme A + H+ + N2-Succinyl-L-arginine  (cytosol)

19. Succinylarginine dihydrolase, EC 3.5.3.23
   2 H2O + 2 H+ + N2-Succinyl-L-arginine => CO2 + 2 Ammonium + N2-Succinyl-L-ornithine  (cytosol)
   Genes: k141_204704_flag_1_multi_3_0000_len_3695_4

20. Succinylornithine transaminase, EC 2.6.1.81
   2-Oxoglutarate + N2-Succinyl-L-ornithine => L-Glutamate + N2-Succinyl-L-glutamate 5-semialdehyde  (cytosol)
   Genes: k141_426355_flag_1_multi_4_0000_len_4073_3

21. Succinylglutamic semialdehyde dehydrogenase, EC 1.2.1.71
   H2O + Nicotinamide adenine dinucleotide + N2-Succinyl-L-glutamate 5-semialdehyde => 2 H+ + Nicotinamide adenine dinucleotide - reduced + N2-Succinyl-L-glutamate  (cytosol)

22. Succinylglutamate desuccinylase, EC 3.5.1.96
   H2O + N2-Succinyl-L-glutamate => L-Glutamate + Succinate  (cytosol)

23. Trans-4-Hydroxy-L-proline:NAD+ 5-oxidoreductase Arginine and proline metabolism EC:1.5.1.2, EC 1.5.1.12
   Trans 4 Hydroxy L proline + Nicotinamide adenine dinucleotide <=> L 1 Pyrroline 3 hydroxy 5 carboxylate + 2 H+ + Nicotinamide adenine dinucleotide - reduced  (cytosol)
   Genes: k141_659123_flag_1_multi_4_0000_len_3184_2

24. L-1-pyrroline-3-hydroxy-5-carboxylate dehydrogenase, EC 1.2.1.88, 1.5.1.12
   L 1 Pyrroline 3 hydroxy 5 carboxylate + 2 H2O + Nicotinamide adenine dinucleotide => L erythro 4 Hydroxyglutamate + H+ + Nicotinamide adenine dinucleotide - reduced  (cytosol)
   Genes: k141_659123_flag_1_multi_4_0000_len_3184_2

Subsystem: Arginine and proline metabolism